# Biosynthesis of cofactors - Rickettsia massiliae MTU5
KEGG pathway rms01240
Organism: Rickettsia massiliae MTU5 (Prokaryotes > Bacteria > Alphaproteobacteria > Rickettsia)
Derived from the reference map by orthology, which does not show that the pathway is active here.
Class: Pathway map

## Pyrimidine ribonucleotide biosynthesis, UMP => UDP/UTP,CDP/CTP (module M00052, complete in this genome)
Step 1: UMP <=> UDP. ATP + UMP <=> ADP + UDP (R00158, EC 2.7.4.22). Catalysed by uridylate kinase: pyrH (RMA_0205).
Step 2: UDP <=> UTP. ATP + UDP <=> ADP + UTP (R00156, EC 2.7.4.6). Catalysed by nucleoside-diphosphate kinase: ndk (RMA_0090).
Step 3: UTP => CTP. ATP + UTP + Ammonia <=> ADP + Orthophosphate + CTP (R00571, EC 6.3.4.2). Catalysed by CTP synthase: pyrG (RMA_0541). Alternatively: ATP + UTP + L-Glutamine + H2O <=> ADP + Orthophosphate + CTP + L-Glutamate (R00573, EC 6.3.4.2). Catalysed by CTP synthase: pyrG.
Step 4: CTP <=> CDP. ATP + CDP <=> ADP + CTP (R00570, EC 2.7.4.6). Catalysed by nucleoside-diphosphate kinase: ndk.

## Lipoic acid biosynthesis, plants and bacteria, octanoyl-ACP => dihydrolipoyl-E2/H (module M00881, complete in this genome)
Step 1: Octanoyl-[acp] => [Lipoyl-carrier protein E2]-N6-octanoyl-L-lysine. Octanoyl-[acp] + Lipoyl-carrier protein E2 <=> [Lipoyl-carrier protein E2]-N6-octanoyl-L-lysine + Acyl-carrier protein (R12427, EC 2.3.1.181). Catalysed by lipoyl(octanoyl) transferase: lipB (RMA_1349).
Step 2: [Lipoyl-carrier protein E2]-N6-octanoyl-L-lysine => Enzyme N6-(dihydrolipoyl)lysine. [Lipoyl-carrier protein E2]-N6-octanoyl-L-lysine + [Fe-S] cluster scaffold protein carrying a [4Fe-4S]2+ cluster + 2 S-Adenosyl-L-methionine + 2 Reduced [2Fe-2S] ferredoxin + 8 H+ <=> Enzyme N6-(dihydrolipoyl)lysine + [Fe-S] cluster scaffold protein + 2 Hydrogen sulfide + 4 Fe2+ + 2 L-Methionine + 2 5'-Deoxyadenosine + 2 Oxidized [2Fe-2S] ferredoxin (R12423, EC 2.8.1.8). Catalysed by lipoyl synthase: lipA (RMA_1171).
Step 3: From the substrate of step 1: Octanoyl-[acp] => [Glycine cleavage system H]-N6-octanoyl-L-lysine. Octanoyl-[acp] + Glycine cleavage system H <=> [Glycine cleavage system H]-N6-octanoyl-L-lysine + Acyl-carrier protein (R12428, EC 2.3.1.181). Catalysed by lipoyl(octanoyl) transferase: lipB.
Step 4: [Glycine cleavage system H]-N6-octanoyl-L-lysine => Dihydrolipoylprotein. [Glycine cleavage system H]-N6-octanoyl-L-lysine + [Fe-S] cluster scaffold protein carrying a [4Fe-4S]2+ cluster + 2 S-Adenosyl-L-methionine + 2 Reduced [2Fe-2S] ferredoxin + 8 H+ <=> Dihydrolipoylprotein + [Fe-S] cluster scaffold protein + 2 Hydrogen sulfide + 4 Fe2+ + 2 L-Methionine + 2 5'-Deoxyadenosine + 2 Oxidized [2Fe-2S] ferredoxin (R12424, EC 2.8.1.8). Catalysed by lipoyl synthase: lipA.

## Pimeloyl-ACP biosynthesis, BioC-BioH pathway, malonyl-ACP => pimeloyl-ACP (module M00572, partly present)
Step 1: Malonyl-[acyl-carrier protein] => Malonyl-[acp] methyl ester. Reaction R09543. No gene is listed for this step.
Step 2: Malonyl-[acp] methyl ester => 3-Ketoglutaryl-[acp] methyl ester. Malonyl-[acp] methyl ester + Malonyl-[acyl-carrier protein] <=> 3-Ketoglutaryl-[acp] methyl ester + CO2 + Acyl-carrier protein (R10115, EC 2.3.1.179). Catalysed by 3-oxoacyl-[acyl-carrier-protein] synthase II: fabF (RMA_1206).
Step 3: 3-Ketoglutaryl-[acp] methyl ester => 3-Hydroxyglutaryl-[acp] methyl ester. 3-Ketoglutaryl-[acp] methyl ester + NADPH + H+ <=> 3-Hydroxyglutaryl-[acp] methyl ester + NADP+ (R10116, EC 1.1.1.100). Catalysed by 3-oxoacyl-[acyl-carrier protein] reductase: fabG (RMA_1204).
Step 4: 3-Hydroxyglutaryl-[acp] methyl ester => Enoylglutaryl-[acp] methyl ester. 3-Hydroxyglutaryl-[acp] methyl ester <=> Enoylglutaryl-[acp] methyl ester + H2O (R10117, EC 4.2.1.59). Catalysed by 3-hydroxyacyl-[acyl-carrier-protein] dehydratase: fabZ (RMA_0007).
Step 5: Enoylglutaryl-[acp] methyl ester => Glutaryl-[acp] methyl ester. Enoylglutaryl-[acp] methyl ester + NADPH + H+ <=> Glutaryl-[acp] methyl ester + NADP+ (R10118, EC 1.3.1.10). Catalysed by enoyl-[acyl-carrier protein] reductase I: fabI (RMA_0512).
Step 6: Glutaryl-[acp] methyl ester => 3-Ketopimeloyl-[acp] methyl ester. Glutaryl-[acp] methyl ester + Malonyl-[acyl-carrier protein] <=> 3-Ketopimeloyl-[acp] methyl ester + CO2 + Acyl-carrier protein (R10119, EC 2.3.1.179). Catalysed by 3-oxoacyl-[acyl-carrier-protein] synthase II: fabF.
Step 7: 3-Ketopimeloyl-[acp] methyl ester => 3-Hydroxypimeloyl-[acp] methyl ester. 3-Ketopimeloyl-[acp] methyl ester + NADPH + H+ <=> 3-Hydroxypimeloyl-[acp] methyl ester + NADP+ (R10120, EC 1.1.1.100). Catalysed by 3-oxoacyl-[acyl-carrier protein] reductase: fabG.
Step 8: 3-Hydroxypimeloyl-[acp] methyl ester => Enoylpimeloyl-[acp] methyl ester. 3-Hydroxypimeloyl-[acp] methyl ester <=> Enoylpimeloyl-[acp] methyl ester + H2O (R10121, EC 4.2.1.59). Catalysed by 3-hydroxyacyl-[acyl-carrier-protein] dehydratase: fabZ.
Step 9: Enoylpimeloyl-[acp] methyl ester => Pimeloyl-[acyl-carrier protein] methyl ester. Enoylpimeloyl-[acp] methyl ester + NADPH + H+ <=> Pimeloyl-[acyl-carrier protein] methyl ester + NADP+ (R10122, EC 1.3.1.10). Catalysed by enoyl-[acyl-carrier protein] reductase I: fabI.
Step 10: Pimeloyl-[acyl-carrier protein] methyl ester => Pimeloyl-[acyl-carrier protein]. Reaction R09725. No gene is listed for this step.

## Ubiquinone biosynthesis, prokaryotes, chorismate (+ polyprenyl-PP) => ubiquinol (module M00117, partly present)
Step 1: Chorismate <=> 4-Hydroxybenzoate. Reaction R01302. No gene is listed for this step.
Step 2: 4-Hydroxybenzoate + all-trans-Polyprenyl diphosphate => 4-Hydroxy-3-polyprenylbenzoate. all-trans-Polyprenyl diphosphate + 4-Hydroxybenzoate <=> 4-Hydroxy-3-polyprenylbenzoate + Diphosphate (R05000, EC 2.5.1.39). Catalysed by 4-hydroxybenzoate polyprenyltransferase: ubiA (RMA_1084).
Step 3: 4-Hydroxy-3-polyprenylbenzoate => 2-Polyprenylphenol. 2-Polyprenylphenol + CO2 <=> 4-Hydroxy-3-polyprenylbenzoate (R04985, EC 4.1.1.98). Catalysed by 4-hydroxy-3-polyprenylbenzoate decarboxylase: ubiD (RMA_1294); flavin prenyltransferase: ubiX (RMA_0839).
Step 4: 2-Polyprenylphenol => 2-Polyprenyl-6-hydroxyphenol. Reaction R08768. No gene is listed for this step.
Step 5: 2-Polyprenyl-6-hydroxyphenol => 2-Polyprenyl-6-methoxyphenol. 2-Polyprenyl-6-hydroxyphenol + S-Adenosyl-L-methionine <=> 2-Polyprenyl-6-methoxyphenol + S-Adenosyl-L-homocysteine (R08769, EC 2.1.1.222). Catalysed by 2-polyprenyl-6-hydroxyphenyl methylase / 3-demethylubiquinone-9 3-methyltransferase: ubiG (RMA_0991).
Step 6: 2-Polyprenyl-6-methoxyphenol => 2-Methoxy-6-all-trans-polyprenyl-1,4-benzoquinol. 2-Polyprenyl-6-methoxyphenol + Oxygen <=> 2-Methoxy-6-all-trans-polyprenyl-1,4-benzoquinol + H2O (R12658, EC 1.14.13.-). Catalysed by 2-octaprenyl-6-methoxyphenol hydroxylase: ubiH (RMA_0886).
Step 7: 2-Methoxy-6-all-trans-polyprenyl-1,4-benzoquinol => 5-Methoxy-2-methyl-3-(all-trans-polyprenyl)benzene-1,4-diol. S-Adenosyl-L-methionine + 2-Methoxy-6-all-trans-polyprenyl-1,4-benzoquinol <=> S-Adenosyl-L-homocysteine + 5-Methoxy-2-methyl-3-(all-trans-polyprenyl)benzene-1,4-diol (R09737, EC 2.1.1.201). Catalysed by demethylmenaquinone methyltransferase / 2-methoxy-6-polyprenyl-1,4-benzoquinol methylase: ubiE (RMA_1069).
Step 8: 5-Methoxy-2-methyl-3-(all-trans-polyprenyl)benzene-1,4-diol => 3-Demethylubiquinol. 5-Methoxy-2-methyl-3-(all-trans-polyprenyl)benzene-1,4-diol + Reduced acceptor + Oxygen <=> 3-Demethylubiquinol + Acceptor + H2O (R12067, EC 1.14.99.60). Catalysed by 3-demethoxyubiquinol 3-hydroxylase: coq7 (RMA_0253).
Step 9: 3-Demethylubiquinol => Ubiquinol. S-Adenosyl-L-methionine + 3-Demethylubiquinol <=> S-Adenosyl-L-homocysteine + Ubiquinol (R12657, EC 2.1.1.64). Catalysed by 2-polyprenyl-6-hydroxyphenyl methylase / 3-demethylubiquinone-9 3-methyltransferase: ubiG.

## Heme biosynthesis, plants and bacteria, glutamate => heme (module M00121, partly present)
Step 1: L-Glutamate => L-Glutamyl-tRNA(Glu). tRNA(Glu) + L-Glutamate + ATP <=> L-Glutamyl-tRNA(Glu) + Diphosphate + AMP (R05578, EC 6.1.1.17). Catalysed by glutamyl-tRNA synthetase: gltX1 (RMA_0462), gltX2 (RMA_0992).
Step 2: L-Glutamyl-tRNA(Glu) => (S)-4-Amino-5-oxopentanoate. Reaction R04109. No gene is listed for this step.
Step 3: (S)-4-Amino-5-oxopentanoate => 5-Aminolevulinate. Reaction R02272. No gene is listed for this step.
Step 4: 5-Aminolevulinate => Porphobilinogen. 2 5-Aminolevulinate <=> Porphobilinogen + 2 H2O (R00036, EC 4.2.1.24). Catalysed by porphobilinogen synthase: hemB (RMA_0836).
Step 5: Porphobilinogen => Hydroxymethylbilane. 4 Porphobilinogen + H2O <=> Hydroxymethylbilane + 4 Ammonia (R00084, EC 2.5.1.61). Catalysed by hydroxymethylbilane synthase: hemC (RMA_0799).
Step 6: Hydroxymethylbilane => Uroporphyrinogen III. Reaction R03165. No gene is listed for this step.
Step 7: Uroporphyrinogen III => Coproporphyrinogen III. Uroporphyrinogen III <=> Coproporphyrinogen III + 4 CO2 (R03197, EC 4.1.1.37). Catalysed by uroporphyrinogen decarboxylase: hemE (RMA_1389).
Step 8: Coproporphyrinogen III => Protoporphyrinogen IX. Coproporphyrinogen III + Oxygen <=> Protoporphyrinogen IX + 2 CO2 + 2 H2O (R03220, EC 1.3.3.3). Catalysed by coproporphyrinogen III oxidase: hemF (RMA_1385).
Step 9: Protoporphyrinogen IX => Protoporphyrin. Protoporphyrinogen IX + 3 Acceptor <=> Protoporphyrin + 3 Reduced acceptor (R12605, EC 1.3.99.-). Catalysed by protoporphyrinogen IX oxidase: RMA_1387.
Step 10: Protoporphyrin => Heme. Protoporphyrin + Fe2+ <=> Heme + 2 H+ (R00310, EC 4.98.1.1). Catalysed by protoporphyrin/coproporphyrin ferrochelatase: hemH (RMA_1388).

## C1-unit interconversion, prokaryotes (module M00140, partly present)
Step 1: Tetrahydrofolate => 5,10-Methylenetetrahydrofolate. 5,10-Methylenetetrahydrofolate + Glycine + H2O <=> Tetrahydrofolate + L-Serine (R00945, EC 2.1.2.1). Catalysed by glycine hydroxymethyltransferase: glyA (RMA_1172).
Step 2: 5,10-Methylenetetrahydrofolate <=> 5,10-Methenyltetrahydrofolate. 5,10-Methylenetetrahydrofolate + NADP+ <=> 5,10-Methenyltetrahydrofolate + NADPH (R01220, EC 1.5.1.5). Catalysed by methylenetetrahydrofolate dehydrogenase (NADP+) / methenyltetrahydrofolate cyclohydrolase: folD (RMA_0646).
Step 3: 5,10-Methenyltetrahydrofolate <=> 10-Formyltetrahydrofolate. 5,10-Methenyltetrahydrofolate + H2O <=> 10-Formyltetrahydrofolate + H+ (R01655, EC 3.5.4.9). Catalysed by methylenetetrahydrofolate dehydrogenase (NADP+) / methenyltetrahydrofolate cyclohydrolase: folD.
Step 4: 10-Formyltetrahydrofolate => Tetrahydrofolate. Reaction R00943. No gene is listed for this step.

## Adenine ribonucleotide biosynthesis, IMP => ADP,ATP (module M00049, partly present)
Step 1: IMP => N6-(1,2-Dicarboxyethyl)-AMP. Reaction R01135. No gene is listed for this step.
Step 2: N6-(1,2-Dicarboxyethyl)-AMP => AMP. Reaction R01083. No gene is listed for this step.
Step 3: AMP => ADP. ATP + AMP <=> 2 ADP (R00127, EC 2.7.4.3). Catalysed by adenylate kinase: adk (RMA_1019).
Step 4: ADP => ATP. ATP + NDP <=> ADP + Nucleoside triphosphate (R00331, EC 2.7.4.6). Catalysed by nucleoside-diphosphate kinase: ndk.

## Further reactions
  Demethylmenaquinol => Menaquinol. Demethylmenaquinol + S-Adenosyl-L-methionine <=> Menaquinol + S-Adenosyl-L-homocysteine (R09736, EC 2.1.1.163). Catalysed by demethylmenaquinone methyltransferase / 2-methoxy-6-polyprenyl-1,4-benzoquinol methylase: ubiE.
  Coproporphyrin III => Fe-coproporphyrin III. Fe-coproporphyrin III + 2 H+ <=> Coproporphyrin III + Fe2+ (R11329, EC 4.99.1.9). Catalysed by protoporphyrin/coproporphyrin ferrochelatase: hemH.
  Glycine => 5-Aminolevulinate. Succinyl-CoA + Glycine <=> 5-Aminolevulinate + CoA + CO2 (R00830, EC 2.3.1.37). Catalysed by 5-aminolevulinate synthase: hemA (RMA_1326).
  Dihydropteroate => Dihydrofolate. ATP + Dihydropteroate + L-Glutamate <=> ADP + Orthophosphate + Dihydrofolate (R02237, EC 6.3.2.12, 6.3.2.17). Catalysed by dihydrofolate synthase / folylpolyglutamate synthase: folC (RMA_0687).
  UDP-glucose => UDP-glucuronate. UDP-glucose + H2O + 2 NAD+ <=> UDP-glucuronate + 2 NADH + 2 H+ (R00286, EC 1.1.1.22). Catalysed by UDPglucose 6-dehydrogenase: udg (RMA_1229).
  L-Valine <=> 3-Methyl-2-oxobutanoic acid. L-Valine + 2-Oxoglutarate <=> 3-Methyl-2-oxobutanoic acid + L-Glutamate (R01214, EC 2.6.1.42). Catalysed by branched-chain amino acid aminotransferase: ilvE (RMA_0609).
  Dephospho-CoA => CoA. ATP + Dephospho-CoA <=> ADP + CoA (R00130, EC 2.7.1.24). Catalysed by dephospho-CoA kinase: coaE (RMA_1148).
  Heme => Heme O. Heme + H2O + trans,trans-Farnesyl diphosphate <=> Heme O + Diphosphate (R07411, EC 2.5.1.141). Catalysed by heme o synthase: cyoB (RMA_0485).
  Heme O => Heme A. Heme O + H2O + 2 Acceptor <=> Heme A + 2 Reduced acceptor (R07412, EC 1.17.99.9). Catalysed by heme a synthase: coxW (RMA_0350).
  GTP => 7,8-Dihydroneopterin 3'-triphosphate. GTP + H2O <=> 7,8-Dihydroneopterin 3'-triphosphate + Formate (R00424, EC 3.5.4.16). Catalysed by GTP cyclohydrolase IA: folE (RMA_0545).
  7,8-Dihydroneopterin 3'-triphosphate => 6-Pyruvoyltetrahydropterin. 7,8-Dihydroneopterin 3'-triphosphate <=> 6-Pyruvoyltetrahydropterin + Triphosphate (R04286, EC 4.2.3.12). Catalysed by 6-pyruvoyltetrahydropterin/6-carboxytetrahydropterin synthase: RMA_0237.
  NAD+ => NADP+. ATP + NAD+ <=> ADP + NADP+ (R00104, EC 2.7.1.23). Catalysed by NAD+ kinase: ppnK (RMA_0626).
  Tetrahydrofolate <=> THF-L-glutamate. ATP + Tetrahydrofolate + L-Glutamate <=> ADP + Orthophosphate + THF-L-glutamate (R00942, EC 6.3.2.17). Catalysed by dihydrofolate synthase / folylpolyglutamate synthase: folC.
  Enzyme N6-(dihydrolipoyl)lysine <=> Enzyme N6-(lipoyl)lysine. Enzyme N6-(dihydrolipoyl)lysine + NAD+ <=> Enzyme N6-(lipoyl)lysine + NADH + H+ (R07618, EC 1.8.1.4). Catalysed by dihydrolipoyl dehydrogenase: lpdA2 (RMA_0786), lpdA1 (RMA_1256).
  L-Cysteine => [Enzyme]-S-sulfanylcysteine. [Enzyme]-cysteine + L-Cysteine <=> [Enzyme]-S-sulfanylcysteine + L-Alanine (R07460, EC 2.8.1.7). Catalysed by cysteine desulfurase: iscS (RMA_0823), spl1 (RMA_0824).
  THF-polyglutamate <=> THF-polyglutamate. ATP + THF-polyglutamate(n) + L-Glutamate <=> ADP + Orthophosphate + THF-polyglutamate(n+1) (R04241, EC 6.3.2.17). Catalysed by dihydrofolate synthase / folylpolyglutamate synthase: folC.

## Modules complete in this genome
  Pyrimidine ribonucleotide biosynthesis, UMP => UDP/UTP,CDP/CTP (M00052)
  Lipoic acid biosynthesis, plants and bacteria, octanoyl-ACP => dihydrolipoyl-E2/H (M00881)
